AGORA2 Escherichia coli KTE177: Purine synthesis
Organism: Escherichia coli KTE177
13 reactions and 14 genes.

1. adenylsuccinate lyase (ADSL1r), EC 4.3.2.2
   N6-(1,2-Dicarboxyethyl)-AMP <=> AMP + Fumarate  (cytosol)
   Genes: (WKU_RS17765 or WP_000423742.1) or (WKU_RS17765 or WP_000423742.1)

2. adenylosuccinate lyase (ADSL2r), EC 4.3.2.2
   (S)-2-[5-Amino-1-(5-phospho-D-ribosyl)imidazole-4-carboxamido]succinate <=> 5-Amino-1-(5-Phospho-D-ribosyl)imidazole-4-carboxamide + Fumarate  (cytosol)
   Genes: (WKU_RS17765 or WP_000423742.1) or (WKU_RS17765 or WP_000423742.1)

3. Phosphoribosylaminoimidazolecarboxamide Formyltransferase (AICART), EC 2.1.2.3
   10-Formyltetrahydrofolate + 5-Amino-1-(5-Phospho-D-ribosyl)imidazole-4-carboxamide <=> 5-Formamido-1-(5-phospho-D-ribosyl)imidazole-4-carboxamide + 5,6,7,8-Tetrahydrofolate  (cytosol)
   Genes: 1169402.3.4316_12.peg

4. IMP Cyclohydrolase (IMPC), EC 2.1.2.3, 3.5.4.10
   H2O + IMP <=> 5-Formamido-1-(5-phospho-D-ribosyl)imidazole-4-carboxamide  (cytosol)
   Genes: 1169402.3.4316_12.peg

5. Glutamine Phosphoribosyldiphosphate Amidotransferase (GLUPRT), EC 2.4.2.14
   L-glutamine + H2O + 5-Phospho-alpha-D-ribose 1-diphosphate => L-glutamate + Diphosphate + 5-Phospho-beta-D-ribosylamine  (cytosol)
   Genes: 1169402.3.2478.peg

6. phosphoribosylglycinamide synthetase (PRAGS), EC 6.3.4.13
   ATP + Glycine + 5-Phospho-beta-D-ribosylamine => ADP + N1-(5-Phospho-D-ribosyl)glycinamide + H+ + phosphate  (cytosol)
   Genes: 1169402.3.4315.peg

7. phosphoribosylglycinamide formyltransferase, irreversible (GARFTi), EC 2.1.2.2
   10-Formyltetrahydrofolate + N1-(5-Phospho-D-ribosyl)glycinamide => N2-Formyl-N1-(5-phospho-D-ribosyl)glycinamide + H+ + 5,6,7,8-Tetrahydrofolate  (cytosol)
   Genes: 1169402.3.1996_4.peg or 1169402.3.2641_3.peg

8. Phosphoribosylformylglycinamidine Synthase (PRFGS), EC 6.3.5.3
   ATP + N2-Formyl-N1-(5-phospho-D-ribosyl)glycinamide + L-glutamine + H2O => ADP + 2-(Formamido)-N1-(5-phospho-D-ribosyl)acetamidine + L-glutamate + H+ + phosphate  (cytosol)
   Genes: 1169402.3.2730_5_6.peg or 1169402.3.2730_5_6.peg

9. phosphoribosylaminoimidazole synthase (PRAIS), EC 6.3.3.1
   ATP + 2-(Formamido)-N1-(5-phospho-D-ribosyl)acetamidine => ADP + 5-amino-1-(5-phospho-D-ribosyl)imidazole + 2 H+ + phosphate  (cytosol)
   Genes: 1169402.3.2640_8.peg

10. Phosphoribosylaminoimidazole carboxylase (AIRC4), EC 4.1.1.21
   5-amino-1-(5-phospho-D-ribosyl)imidazole + ATP + Bicarbonate => 5-amino-1-(5-phospho-D-ribosyl)imidazole-4-carboxylate + ADP + H+ + phosphate  (cytosol)
   Genes: 1169402.3.569_9.peg

11. phosphoribosylaminoimidazolesuccinocarboxamide synthase (PRASCSi), EC 6.3.2.6
   5-amino-1-(5-phospho-D-ribosyl)imidazole-4-carboxylate + L-aspartate + ATP => (S)-2-[5-Amino-1-(5-phospho-D-ribosyl)imidazole-4-carboxamido]succinate + ADP + H+ + phosphate  (cytosol)
   Genes: 1169402.3.2617_10.peg

12. GAR transformylase-T (GART), EC 2.1.2.-
   ATP + Formate + N1-(5-Phospho-D-ribosyl)glycinamide => ADP + N2-Formyl-N1-(5-phospho-D-ribosyl)glycinamide + H+ + phosphate  (cytosol)
   Genes: WKU_RS14040 or WP_000173461.1

13. Insosine Kinase (INSK), EC 2.7.1.73
   ATP + Inosine => ADP + H+ + IMP  (cytosol)
   Genes: WKU_RS21085